One subsystem of model (SysBioChalmers/EnzymeConstrained_humanModels), a genome-scale metabolic model of Homo sapiens: 30 reactions and 6 genes.

- acetyl-[ACP] + malonyl-[ACP] → [ACP] + acetoacetyl-[ACP] + CO2 in the cytosol. HMR_2152 (EC 2.3.1.85, 2.3.1.179), encoded by OXSM or FASN. PMID 11750882, 4452359, 6137188, 7567999, 7834997, 8962082.
- acetoacetyl-[ACP] + H+ + NADPH → (R)-3-hydroxybutanoyl-[ACP] + NADP+ in the cytosol. HMR_2153 (EC 2.3.1.85, 2.3.1.86, 1.1.1.100), encoded by FASN. PMID 11750882, 4452359, 6137188, 7567999, 7834997, 8962082.
- (R)-3-hydroxybutanoyl-[ACP] → but-2-enoyl-[ACP] + H2O in the cytosol. HMR_2154 (EC 2.3.1.85, 4.2.1.59), encoded by FASN. PMID 6137188, 8962082.
- but-2-enoyl-[ACP] + H+ + NADPH → butyryl-[ACP] + NADP+ in the cytosol. HMR_2155 (EC 2.1.3.85, 1.3.1.39), encoded by PECR or MECR or FASN.
- butyryl-[ACP] + malonyl-[ACP] → [ACP] + 3-oxohexanoyl-[ACP] + CO2 in the cytosol. HMR_2156 (EC 2.3.1.85, 2.3.1.41, 2.3.1.179), encoded by OXSM or FASN. PMID 11750882, 4452359, 6137188, 7567999, 7834997, 8962082.
- 3-oxohexanoyl-[ACP] + H+ + NADPH → D-3-hydroxyhexanoyl-[ACP] + NADP+ in the cytosol. HMR_2157 (EC 2.3.1.85, 2.3.1.86, 1.1.1.100), encoded by FASN. PMID 11750882, 4452359, 6137188, 7567999, 7834997, 8962082.
- D-3-hydroxyhexanoyl-[ACP] → (2E)-hexenoyl-[ACP] + H2O in the cytosol. HMR_2158 (EC 2.3.1.85, 4.2.1.59), encoded by FASN. PMID 7567999.
- (2E)-hexenoyl-[ACP] + H+ + NADPH → hexanoyl-[ACP] + NADP+ in the cytosol. HMR_2159 (EC 2.3.1.85, 1.3.1.39), encoded by FASN. PMID 7567999.
- hexanoyl-[ACP] + malonyl-[ACP] → [ACP] + 3-oxooctanoyl-[ACP] + CO2 in the cytosol. HMR_2160 (EC 2.3.1.85, 2.3.1.41, 2.3.1.179), encoded by OXSM or FASN. PMID 11750882, 4452359, 6137188, 7567999, 7834997, 8962082.
- 3-oxooctanoyl-[ACP] + H+ + NADPH → (R)-3-hydroxyoctanoyl-[ACP] + NADP+ in the cytosol. HMR_2161 (EC 2.3.1.85, 2.3.1.86, 1.1.1.100), encoded by FASN. PMID 11750882, 4452359, 6137188, 7567999, 7834997, 8962082.
- (R)-3-hydroxyoctanoyl-[ACP] → (2E)-octenoyl-[ACP] + H2O in the cytosol. HMR_2162 (EC 2.3.1.85, 4.2.1.59), encoded by FASN. PMID 7567999.
- (2E)-octenoyl-[ACP] + H+ + NADPH → NADP+ + octanoyl-[ACP] in the cytosol. HMR_2163 (EC 2.3.1.85, 1.3.1.39), encoded by FASN. PMID 7567999.
- malonyl-[ACP] + octanoyl-[ACP] → [ACP] + 3-oxodecanoyl-[ACP] + CO2 in the cytosol. HMR_2164 (EC 2.3.1.85, 2.3.1.41, 2.3.1.179), encoded by OXSM or FASN. PMID 11750882, 4452359, 6137188, 7567999, 7834997, 8962082.
- 3-oxodecanoyl-[ACP] + H+ + NADPH → (R)-3-hydroxydecanoyl-[ACP] + NADP+ in the cytosol. HMR_2165 (EC 2.3.1.85, 2.3.1.86, 1.1.1.100), encoded by FASN. PMID 11750882, 4452359, 6137188, 7567999, 7834997, 8962082.
- (R)-3-hydroxydecanoyl-[ACP] → (2E)-decenoyl-[ACP] + H2O in the cytosol. HMR_2166 (EC 2.3.1.85, 4.2.1.59), encoded by FASN. PMID 7567999.
- (2E)-decenoyl-[ACP] + H+ + NADPH → decanoyl-[ACP] + NADP+ in the cytosol. HMR_2167 (EC 2.3.1.85, 1.3.1.39), encoded by FASN. PMID 7567999.
- decanoyl-[ACP] + malonyl-[ACP] → [ACP] + 3-oxododecanoyl-[ACP] + CO2 in the cytosol. HMR_2168 (EC 2.3.1.85, 2.3.1.41, 2.3.1.179), encoded by OXSM or FASN. PMID 11750882, 4452359, 6137188, 7567999, 7834997, 8962082.
- 3-oxododecanoyl-[ACP] + H+ + NADPH → D-3-hydroxydodecanoyl-[ACP] + NADP+ in the cytosol. HMR_2169 (EC 2.3.1.85, 2.3.1.86, 1.1.1.100), encoded by FASN. PMID 11750882, 4452359, 6137188, 7567999, 7834997, 8962082.
- D-3-hydroxydodecanoyl-[ACP] → (2E)-dodecenoyl-[ACP] + H2O in the cytosol. HMR_2170 (EC 2.3.1.85, 4.2.1.59), encoded by FASN. PMID 7567999.
- (2E)-dodecenoyl-[ACP] + H+ + NADPH → dodecanoyl-[ACP] + NADP+ in the cytosol. HMR_2171 (EC 2.3.1.85, 1.3.1.39), encoded by FASN. PMID 7567999.
- dodecanoyl-[ACP] + malonyl-[ACP] → [ACP] + 3-oxotetradecanoyl-[ACP] + CO2 in the cytosol. HMR_2173 (EC 2.3.1.85, 2.3.1.41, 2.3.1.179), encoded by OXSM or FASN. PMID 11750882, 4452359, 6137188, 7567999, 7834997, 8962082.
- 3-oxotetradecanoyl-[ACP] + H+ + NADPH → HMA + NADP+ in the cytosol. HMR_2174 (EC 2.3.1.85, 2.3.1.86, 1.1.1.100), encoded by FASN. PMID 11750882, 4452359, 6137188, 7567999, 7834997, 8962082.
- HMA → (2E)-tetradecenoyl-[ACP] + H2O in the cytosol. HMR_2175 (EC 2.3.1.85, 4.2.1.59), encoded by FASN. PMID 7567999.
- (2E)-tetradecenoyl-[ACP] + H+ + NADPH → NADP+ + tetradecanoyl-[ACP] in the cytosol. HMR_2176 (EC 2.3.1.85, 1.3.1.39), encoded by FASN. PMID 7567999.
- malonyl-[ACP] + tetradecanoyl-[ACP] → [ACP] + 3-oxohexadecanoyl-[ACP] + CO2 in the cytosol. HMR_2178 (EC 2.3.1.85, 2.3.1.41, 2.3.1.179), encoded by OXSM or FASN. PMID 11750882, 4452359, 6137188, 7567999, 7834997, 8962082.
- 3-oxohexadecanoyl-[ACP] + H+ + NADPH → (R)-3-hydroxypalmitoyl-[ACP] + NADP+ in the cytosol. HMR_2179 (EC 2.3.1.85, 2.3.1.86, 1.1.1.100), encoded by FASN. PMID 11750882, 4452359, 6137188, 7567999, 7834997, 8962082.
- (R)-3-hydroxypalmitoyl-[ACP] → (2E)-hexadecenoyl-[ACP] + H2O in the cytosol. HMR_2180 (EC 2.3.1.85, 4.2.1.59), encoded by FASN. PMID 7567999.
- (2E)-hexadecenoyl-[ACP] + H+ + NADPH → hexadecanoyl-[ACP] + NADP+ in the cytosol. HMR_2181 (EC 2.3.1.85, 1.3.1.39), encoded by FASN. PMID 7567999.
- acetyl-CoA + ATP + HCO3- → ADP + H+ + malonyl-CoA + Pi in the cytosol. HMR_4156 (EC 6.4.1.2), encoded by ACACB or ACACA. PMID 7732023, 16854592, 18455495, 10677481, 16721829, 17126822, 235695, 24055, 6116153, 6116159, 6116163, 6138355, 9099716.
- acetyl-CoA + ATP + HCO3- → ADP + H+ + malonyl-CoA + Pi in the mitochondria. HMR_4295 (EC 6.4.1.2), encoded by ACACB. PMID 10677481, 16721829, 17126822, 235695, 24055, 6116153, 6116159, 6116163, 6138355, 7732023, 9099716.

Genes: OXSM, FASN, PECR, MECR, ACACB, ACACA

Subsystem: Fatty acid biosynthesis (even-chain)